One subsystem of Path2Models BMID000000140921, a genome-scale metabolic model of Pediococcus claussenii (strain ATCC BAA-344 / DSM 14800 / JCM 18046 / KCTC 3811 / P06): 7 reactions and 4 genes.
The model assigns no subsystems; reactions are grouped by the KEGG pathway of their KEGG reaction, so a group may be only a fragment of its pathway. Arrows are two-way because the pipeline did not curate directions.

1. Nicotinate D-ribonucleotide:diphosphate phosphoribosyltransferase, EC 2.4.2.11
   H(+) + nicotinate + 5-phosphoribosyl diphosphate <-> diphosphate(3-) + nicotinate beta-D-ribonucleotide  (intracellular)
   Genes: PECL_318

2. ATP:nicotinamide-nucleotide adenylyltransferase, EC 2.7.7.1, 2.7.7.18
   H(+) + nicotinate beta-D-ribonucleotide + ATP <-> diphosphate(3-) + deamido-NAD(2-)  (intracellular)
   Genes: PECL_1127

3. deamido-NAD+:ammonia ligase (AMP-forming), EC 6.3.1.5, 6.3.5.1
   H(+) + diphosphate(3-) + AMP + NAD(+) <-> NH4(+) + ATP + deamido-NAD(2-)  (intracellular)
   Genes: PECL_319

4. Deamido-NAD+:L-glutamine amido-ligase (AMP-forming), EC 6.3.1.5, 6.3.5.1
   H2O + ATP + deamido-NAD(2-) + L-glutamine zwitterion <-> H(+) + diphosphate(3-) + AMP + NAD(+) + L-glutamate  (intracellular)
   Genes: PECL_319

5. ATP:nicotinamide-nucleotide adenylyltransferase, EC 2.7.7.1, 2.7.7.18
   H(+) + ATP + beta-nicotinamide D-ribonucleotide <-> diphosphate(3-) + NAD(+)  (intracellular)
   Genes: PECL_1127

6. ATP:NAD+ 2'-phosphotransferase, EC 2.7.1.23
   H(+) + NADP(+) + ADP <-> ATP + NAD(+)  (intracellular)
   Genes: PECL_788

7. NADPH:NAD+ oxidoreductase, EC 1.6.1.1, 1.6.1.2
   NADPH + NAD(+) <-> NADH(2-) + NADP(+)  (intracellular)
   Genes: PECL_788

Genes: PECL_1127, PECL_319, PECL_318, PECL_788

Subsystem: Nicotinate and nicotinamide metabolism